Nucleotide sugar metabolism in Streptococcus agalactiae GB00535
Subsystem of AGORA2 Streptococcus agalactiae GB00535, a genome-scale metabolic model of Streptococcus agalactiae GB00535, version 2.01. It holds 4 reactions and 9 genes.

- CDP-3,6-dideoxy-D-glucose <=> CDP-3,6-dideoxy-D-mannose in the cytosol. CDP-3,6-dideoxy-D-glucose 2-epimerase, encoded by SAG0325_RS111600 or WP_000717635.1.
- dTTP + D-Glucose 1-phosphate + H+ => dTDP-glucose(2-) + Diphosphate in the cytosol. Glucose-1-Phosphate Thymidylyltransferase (EC 2.7.7.24), encoded by rfbA [WP_000676112.1] or SAG0325_RS0110480. MetaNetX MNXR69063.
- dTDP-glucose(2-) => dTDP-4-dehydro-6-deoxy-alpha-D-glucose(2-) + H2O in the cytosol. DTDPglucose 4, 6-Dehydratase (EC 4.2.1.46), encoded by SAG0325_RS115440 or SAG0325_RS111910 or WP_000134281.1. MetaNetX MNXR5009.
- ATP + alpha-D-Ribose 5-phosphate <=> ADP + H+ + D-Ribose 1,5-bisphosphate in the cytosol. ATP:D-ribose-5-phosphate 1-phosphotransferase, encoded by SAG0325_RS111170 or QOR44_RS05390 [WP_000068109.1].